Tyrosine, Tryptophan, and Phenylalanine Metabolism in an organism or community that the file does not name
Subsystem of ModelinRefCondition_pqh2 (SystemsBioinformatics/cbmpy), a genome-scale metabolic model of an organism or community that the file does not name. It holds 19 reactions.
The model file names no subsystems; reactions are grouped by the subsystem or pathway that their identifiers have in BiGG, VMH, KEGG or MetaCyc, so a group may be only a fragment of its pathway.

1. tyrosine transaminase, EC 2.6.1.1, 2.6.1.5, 2.6.1.57
   2-Oxoglutarate + L-Tyrosine <-> 3-(4-Hydroxyphenyl)pyruvate + L-Glutamate  (cytosol)

2. phenylalanine transaminase, EC 2.6.1.1, 2.6.1.5, 2.6.1.57
   2-Oxoglutarate + L-Phenylalanine <-> L-Glutamate + Phenylpyruvate  (cytosol)

3. shikimate kinase, EC 2.7.1.71
   ATP + Shikimate -> ADP + H+ + Shikimate 5-phosphate  (cytosol)

4. chorismate synthase, EC 4.2.3.5
   5-O-(1-Carboxyvinyl)-3-phosphoshikimate -> Phosphate + chorismate  (cytosol)

5. anthranilate synthase, EC 4.1.3.27
   L-Glutamine + chorismate -> H+ + L-Glutamate + Pyruvate + Anthranilate  (cytosol)

6. anthranilate phosphoribosyltransferase, EC 2.4.2.18
   5-Phospho-alpha-D-ribose 1-diphosphate + Anthranilate -> Diphosphate + N-(5-Phospho-D-ribosyl)anthranilate  (cytosol)

7. phosphoribosylanthranilate isomerase (irreversible), EC 5.3.1.24
   N-(5-Phospho-D-ribosyl)anthranilate -> 1-(2-Carboxyphenylamino)-1-deoxy-D-ribulose 5-phosphate  (cytosol)

8. indole-3-glycerol-phosphate synthase, EC 4.1.1.48
   H+ + 1-(2-Carboxyphenylamino)-1-deoxy-D-ribulose 5-phosphate -> CO2 + H2O + C'-(3-Indolyl)-glycerol 3-phosphate  (cytosol)

9. Tryptophan synthase (indoleglycerol phosphate), EC 4.1.2.8, 4.2.1.20
   C'-(3-Indolyl)-glycerol 3-phosphate -> Glyceraldehyde 3-phosphate + Indole  (cytosol)

10. Tryptophan synthase (indole), EC 4.2.1.122, 4.2.1.20
   Indole + L-Serine <-> L-Tryptophan + H2O  (cytosol)

11. tryptophan synthase (indoleglycerol phosphate), EC 4.2.1.20
   L-Serine + C'-(3-Indolyl)-glycerol 3-phosphate -> H2O + Glyceraldehyde 3-phosphate + L-Tryptophan  (cytosol)

12. chorismate mutase, EC 5.4.99.5
   chorismate -> Prephenate  (cytosol)

13. prephenate dehydratase, EC 4.2.1.51, 4.2.1.91
   H+ + Prephenate -> CO2 + H2O + Phenylpyruvate  (cytosol)

14. prephenate dehydrogenase, EC 1.3.1.12
   NAD+ + Prephenate -> NADH + 3-(4-Hydroxyphenyl)pyruvate + CO2  (cytosol)

15. amidase, EC 3.5.1.4
   H2O + Indole-3-acetamide -> Ammonium + Indole-3-acetate  (cytosol)

16. amidase, EC 3.5.1.11, 3.5.1.4
   H2O + 2-Phenylacetamide -> Ammonium + Phenylacetic acid  (cytosol)

17. 3-deoxy-D-arabino-heptulosonate 7-phosphate synthetase, EC 2.5.1.54
   H2O + D-Erythrose 4-phosphate + Phosphoenolpyruvate -> Phosphate + 2-Dehydro-3-deoxy-D-arabino-heptonate 7-phosphate  (cytosol)

18. 3-dehydroquinate synthase, EC 4.2.3.4
   2-Dehydro-3-deoxy-D-arabino-heptonate 7-phosphate -> Phosphate + 3-Dehydroquinate  (cytosol)

19. 3-dehydroquinate dehydratase, irreversible, EC 4.2.1.10
   3-Dehydroquinate -> H2O + 3-Dehydroshikimate  (cytosol)